Glycine, serine and threonine metabolism in Homo sapiens
Subsystem of ecModel (SysBioChalmers/EnzymeConstrained_humanModels), a genome-scale metabolic model of Homo sapiens. It holds 85 reactions and 31 genes.

- ATP + homoserine -> ADP + H+ + O-phospho-L-homoserine in the cytosol. HMR_9718 (EC 2.7.1.39), no gene assigned.
- H2O + O-phospho-L-homoserine -> Pi + threonine in the cytosol. HMR_9486 (EC 4.2.3.1), encoded by THNSL1.
- threonine [cytosol] + 2.0276e-06 prot_Q96GA7 [extracellular] -> 2-oxobutyrate [cytosol] + H+ [cytosol] + NH3 [cytosol]. (No1), encoded by SDSL.
- ATP [cytosol] + glycerate [cytosol] + 1.3889e-06 prot_Q8IVS8 [extracellular] -> 3-phospho-D-glycerate [cytosol] + ADP [cytosol] + H+ [cytosol]. (No1), encoded by GLYCTK.
- 3-phospho-D-glycerate + NAD+ -> pmet_HMR_3839 in the cytosol. (arm), encoded by PHGDH or UBAC2.
- pmet_HMR_3839 [cytosol] + 8.9318e-07 prot_O43175 [extracellular] -> 3-phosphonooxypyruvate [cytosol] + H+ [cytosol] + NADH [cytosol]. (No1), encoded by PHGDH.
- 3-phosphonooxypyruvate [cytosol] + glutamate [cytosol] + 0.00015873 prot_Q9Y617 [extracellular] -> 3-phosphoserine [cytosol] + AKG [cytosol]. (No1), encoded by PSAT1.
- 3-phosphoserine + H2O -> pmet_HMR_3843 in the cytosol. (arm), encoded by VPS29 or PSPH.
- pmet_HMR_3843 [cytosol] + 3.4549e-07 prot_Q9UBQ0 [extracellular] -> Pi [cytosol] + serine [cytosol]. (No1), encoded by VPS29.
- serine [cytosol] + THF [cytosol] + 3.1037e-05 prot_P34896 [extracellular] -> 5,10-methylene-THF [cytosol] + glycine [cytosol] + H2O [cytosol]. (No1), encoded by SHMT1.
- 5,10-methylene-THF [cytosol] + glycine [cytosol] + H2O [cytosol] + 5.5556e-05 prot_P34896 [extracellular] -> serine [cytosol] + THF [cytosol]. (reversible) (No1), encoded by SHMT1.
- serine -> pmet_HMR_3883 in the cytosol. (arm), encoded by SDSL or SRR.
- pmet_HMR_3883 [cytosol] + 2.0276e-06 prot_Q96GA7 [extracellular] -> H+ [cytosol] + NH3 [cytosol] + pyruvate [cytosol]. (No1), encoded by SDSL.
- pyruvate [cytosol] + serine [cytosol] + 0.0007716 prot_P21549 [extracellular] -> alanine [cytosol] + hydroxypyruvate [cytosol]. (No1), encoded by AGXT.
- acetate [cytosol] + alanine [cytosol] + 1.5694e-06 prot_Q03154 [extracellular] -> H2O [cytosol] + N-acetyl-L-alanine [cytosol]. (reversible) (No1), encoded by ACY1.
- H2O [cytosol] + N-acetyl-L-alanine [cytosol] + 1.5694e-06 prot_Q03154 [extracellular] -> acetate [cytosol] + alanine [cytosol]. (No1), encoded by ACY1.
- pmet_HMR_3883 [cytosol] + 0.00019701 prot_Q9GZT4 [extracellular] -> H+ [cytosol] + NH3 [cytosol] + pyruvate [cytosol]. (No2), encoded by SRR.
- serine -> pmet_HMR_4200 in the cytosol. (arm), encoded by SDSL or SRR.
- 2.0276e-06 prot_Q96GA7 [extracellular] + pmet_HMR_4200 [cytosol] -> dehydroalanine [cytosol] + H2O [cytosol]. (No1), encoded by SDSL.
- dehydroalanine + H2O -> pmet_HMR_3974 in the cytosol. (arm), encoded by SDSL or SRR.
- 2.0276e-06 prot_Q96GA7 [extracellular] + pmet_HMR_3974 [cytosol] -> H+ [cytosol] + NH3 [cytosol] + pyruvate [cytosol]. (No1), encoded by SDSL.
- 0.00019701 prot_Q9GZT4 [extracellular] + pmet_HMR_3974 [cytosol] -> H+ [cytosol] + NH3 [cytosol] + pyruvate [cytosol]. (No2), encoded by SRR.
- 0.00019701 prot_Q9GZT4 [extracellular] + pmet_HMR_4200 [cytosol] -> dehydroalanine [cytosol] + H2O [cytosol]. (No2), encoded by SRR.
- 5 ATP [cytosol] + 5 glutamate [cytosol] + THF [cytosol] + 0.00023742 prot_Q05932 [extracellular] -> 5 ADP [cytosol] + 5 Pi [cytosol] + THF-hexaglutamate [cytosol]. (No1), encoded by FPGS.
- 5 H2O [cytosol] + THF-hexaglutamate [cytosol] + 5.763e-06 prot_Q92820 [extracellular] -> 5 glutamate [cytosol] + THF [cytosol]. (No1), encoded by GGH.
- pmet_HMR_3843 [cytosol] + 3.4549e-07 prot_P78330 [extracellular] -> Pi [cytosol] + serine [cytosol]. (No2), encoded by PSPH.
- 3-phosphoserine [cytosol] + AKG [cytosol] + 3.4722e-05 prot_Q9Y617 [extracellular] -> 3-phosphonooxypyruvate [cytosol] + glutamate [cytosol]. (reversible) (No1), encoded by PSAT1.
- 3-phosphonooxypyruvate + H+ + NADH -> pmet_HMR_3839_REV in the cytosol. (reversible) (arm), encoded by PHGDH or UBAC2.
- 3.5251e-08 prot_O43175 [extracellular] + pmet_HMR_3839_REV [cytosol] -> 3-phospho-D-glycerate [cytosol] + NAD+ [cytosol]. (reversible) (No1), encoded by PHGDH.
- 3.5251e-08 prot_Q8NBM4 [extracellular] + pmet_HMR_3839_REV [cytosol] -> 3-phospho-D-glycerate [cytosol] + NAD+ [cytosol]. (reversible) (No2), encoded by UBAC2.
- pmet_HMR_3839 [cytosol] + 8.9318e-07 prot_Q8NBM4 [extracellular] -> 3-phosphonooxypyruvate [cytosol] + H+ [cytosol] + NADH [cytosol]. (No2), encoded by UBAC2.
- ATP [mitochondria] + glycerate [mitochondria] + 1.3889e-06 prot_Q8IVS8 [extracellular] -> 3-phospho-D-glycerate [mitochondria] + ADP [mitochondria] + H+ [mitochondria]. (No1), encoded by GLYCTK.
- H+ [cytosol] + methylglyoxal [cytosol] + NADH [cytosol] + 1.2626e-09 prot_Q9UBQ7 [extracellular] -> D-lactaldehyde [cytosol] + NAD+ [cytosol]. (No1), encoded by GRHPR.
- choline [cytosol] + NAD+ [cytosol] + 1.7156e-06 prot_Q8NE62 [extracellular] -> betaine [cytosol] + H+ [cytosol] + NADH [cytosol]. (No1), encoded by CHDH.
- betaine [cytosol] + H2O [cytosol] + NAD+ [cytosol] + 7.9365e-05 prot_P49419 [extracellular] -> betaine [cytosol] + 2 H+ [cytosol] + NADH [cytosol]. (No1), encoded by ALDH7A1.
- betaine [cytosol] + homocysteine [cytosol] + 0.0074074 prot_Q9H2M3 [extracellular] -> dimethylglycine [cytosol] + methionine [cytosol]. (No1), encoded by BHMT2.
- dimethylglycine + H2O + NADP+ -> pmet_HMR_4700_REV in the cytosol. (reversible) (arm), encoded by PDPR or DMGDH.
- 0.00092593 prot_Q8NCN5 [extracellular] + pmet_HMR_4700_REV [cytosol] -> formaldehyde [cytosol] + H+ [cytosol] + NADPH [cytosol] + sarcosine [cytosol]. (reversible) (No1), encoded by PDPR.
- formaldehyde + H+ + NADPH + sarcosine -> pmet_HMR_4700 in the cytosol. (arm), encoded by PDPR or DMGDH.
- pmet_HMR_4700 [cytosol] + 0.00092593 prot_Q8NCN5 [extracellular] -> dimethylglycine [cytosol] + H2O [cytosol] + NADP+ [cytosol]. (No1), encoded by PDPR.
- pmet_HMR_4700 [cytosol] + 0.00092593 prot_Q9UI17 [extracellular] -> dimethylglycine [cytosol] + H2O [cytosol] + NADP+ [cytosol]. (No2), encoded by DMGDH.
- 0.00092593 prot_Q9UI17 [extracellular] + pmet_HMR_4700_REV [cytosol] -> formaldehyde [cytosol] + H+ [cytosol] + NADPH [cytosol] + sarcosine [cytosol]. (reversible) (No2), encoded by DMGDH.
- betaine [cytosol] + H2O [cytosol] + NADP+ [cytosol] + 1.0064e-06 prot_P49419 [extracellular] -> betaine [cytosol] + 2 H+ [cytosol] + NADPH [cytosol]. (No1), encoded by ALDH7A1.
- dimethylglycine [mitochondria] + FAD [mitochondria] + H2O [mitochondria] + 0.00092593 prot_Q9UI17 [extracellular] -> FADH2 [mitochondria] + formaldehyde [mitochondria] + sarcosine [mitochondria]. (No1), encoded by DMGDH.
- choline [mitochondria] + FAD [mitochondria] + 1.7156e-06 prot_Q8NE62 [extracellular] -> betaine [mitochondria] + FADH2 [mitochondria]. (No1), encoded by CHDH.
- betaine [mitochondria] + H2O [mitochondria] + NAD+ [mitochondria] + 7.9365e-05 prot_P49419 [extracellular] -> betaine [mitochondria] + 2 H+ [mitochondria] + NADH [mitochondria]. (No1), encoded by ALDH7A1.
- CoA [mitochondria] + H+ [mitochondria] + isobutyrylglycine [mitochondria] + 9.4162e-06 prot_Q969I3 [extracellular] -> glycine [mitochondria] + isobutyryl-CoA [mitochondria]. (No1), encoded by GLYATL1.
- 2-methylbutyryl-CoA [mitochondria] + glycine [mitochondria] + 8.6806e-05 prot_Q969I3 [extracellular] -> 2-methylbutyrylglycine [mitochondria] + CoA [mitochondria] + H+ [mitochondria]. (No1), encoded by GLYATL1.
- 2-methylbutyrylglycine [mitochondria] + CoA [mitochondria] + H+ [mitochondria] + 9.4162e-06 prot_Q969I3 [extracellular] -> 2-methylbutyryl-CoA [mitochondria] + glycine [mitochondria]. (reversible) (No1), encoded by GLYATL1.
- 2-methylbutyryl-CoA [mitochondria] + FAD [mitochondria] + 6.825e-06 prot_P45954 [extracellular] -> FADH2 [mitochondria] + tiglyl-CoA [mitochondria]. (No1), encoded by ACADSB.
- FADH2 [mitochondria] + tiglyl-CoA [mitochondria] + 6.825e-06 prot_P45954 [extracellular] -> 2-methylbutyryl-CoA [mitochondria] + FAD [mitochondria]. (reversible) (No1), encoded by ACADSB.
- glycine + H+ + succinyl-CoA -> pmet_HMR_4742 in the mitochondria. (arm), encoded by ALAS1 or CPNE7.
- 0.00030193 prot_P13196 [extracellular] + pmet_HMR_4742 [mitochondria] -> 5-aminolevulinate [mitochondria] + CO2 [mitochondria] + CoA [mitochondria]. (No1), encoded by ALAS1.
- 0.00030193 prot_Q9UBL6 [extracellular] + pmet_HMR_4742 [mitochondria] -> 5-aminolevulinate [mitochondria] + CO2 [mitochondria] + CoA [mitochondria]. (No2), encoded by CPNE7.
- 5,10-methylene-THF [mitochondria] + glycine [mitochondria] + H2O [mitochondria] + 5.5556e-05 prot_P34897 [extracellular] -> serine [mitochondria] + THF [mitochondria]. (No1), encoded by SHMT2.
- serine [mitochondria] + THF [mitochondria] + 3.1037e-05 prot_P34897 [extracellular] -> 5,10-methylene-THF [mitochondria] + glycine [mitochondria] + H2O [mitochondria]. (reversible) (No1), encoded by SHMT2.
- glycine [mitochondria] + H+ [mitochondria] + lipoamide [mitochondria] + 4.2801e-07 prot_P09622 [extracellular] + 4.2801e-07 prot_P23378 [extracellular] + 4.2801e-07 prot_P23434 [extracellular] + 4.2801e-07 prot_P48728 [extracellular] -> CO2 [mitochondria] + S-aminomethyldihydrolipoamide [mitochondria]. (No1), encoded by DLD and GCSH and AMT and GLDC.
- S-aminomethyldihydrolipoamide [mitochondria] + THF [mitochondria] + 3.0899e-07 prot_P09622 [extracellular] + 3.0899e-07 prot_P23378 [extracellular] + 3.0899e-07 prot_P23434 [extracellular] + 3.0899e-07 prot_P48728 [extracellular] -> 5,10-methylene-THF [mitochondria] + dihydrolipoamide [mitochondria] + H+ [mitochondria] + NH3 [mitochondria]. (No1), encoded by DLD and GCSH and AMT and GLDC.
- dihydrolipoamide [mitochondria] + NAD+ [mitochondria] + 3.0899e-07 prot_P09622 [extracellular] + 3.0899e-07 prot_P23378 [extracellular] + 3.0899e-07 prot_P23434 [extracellular] + 3.0899e-07 prot_P48728 [extracellular] -> H+ [mitochondria] + lipoamide [mitochondria] + NADH [mitochondria]. (reversible) (No1), encoded by DLD and GCSH and AMT and GLDC.
- H+ [mitochondria] + lipoamide [mitochondria] + NADH [mitochondria] + 4.2801e-07 prot_P09622 [extracellular] + 4.2801e-07 prot_P23378 [extracellular] + 4.2801e-07 prot_P23434 [extracellular] + 4.2801e-07 prot_P48728 [extracellular] -> dihydrolipoamide [mitochondria] + NAD+ [mitochondria]. (No1), encoded by DLD and GCSH and AMT and GLDC.
- glycine [mitochondria] + H+ [mitochondria] + lipoylprotein [mitochondria] + 3.0899e-07 prot_P09622 [extracellular] + 3.0899e-07 prot_P23378 [extracellular] + 3.0899e-07 prot_P23434 [extracellular] + 3.0899e-07 prot_P48728 [extracellular] -> CO2 [mitochondria] + S-aminomethyldihydrolipoylprotein [mitochondria]. (No1), encoded by DLD and GCSH and AMT and GLDC.
- S-aminomethyldihydrolipoylprotein [mitochondria] + THF [mitochondria] + 3.0899e-07 prot_P09622 [extracellular] + 3.0899e-07 prot_P23378 [extracellular] + 3.0899e-07 prot_P23434 [extracellular] + 3.0899e-07 prot_P48728 [extracellular] -> 5,10-methylene-THF [mitochondria] + dihydrolipoylprotein [mitochondria] + H+ [mitochondria] + NH3 [mitochondria]. (No1), encoded by DLD and GCSH and AMT and GLDC.
- dihydrolipoylprotein [mitochondria] + NAD+ [mitochondria] + 4.8393e-07 prot_P09622 [extracellular] + 4.8393e-07 prot_P23378 [extracellular] + 4.8393e-07 prot_P23434 [extracellular] + 4.8393e-07 prot_P48728 [extracellular] -> H+ [mitochondria] + lipoylprotein [mitochondria] + NADH [mitochondria]. (reversible) (No1), encoded by DLD and GCSH and AMT and GLDC.
- H+ [mitochondria] + lipoylprotein [mitochondria] + NADH [mitochondria] + 8.1699e-07 prot_P09622 [extracellular] + 8.1699e-07 prot_P23378 [extracellular] + 8.1699e-07 prot_P23434 [extracellular] + 8.1699e-07 prot_P48728 [extracellular] -> dihydrolipoylprotein [mitochondria] + NAD+ [mitochondria]. (No1), encoded by DLD and GCSH and AMT and GLDC.
- glycine [mitochondria] + isobutyryl-CoA [mitochondria] + 8.6806e-05 prot_Q969I3 [extracellular] -> CoA [mitochondria] + H+ [mitochondria] + isobutyrylglycine [mitochondria]. (reversible) (No1), encoded by GLYATL1.
- glycine [mitochondria] + isovaleryl-CoA [mitochondria] + 8.6806e-05 prot_Q969I3 [extracellular] -> CoA [mitochondria] + H+ [mitochondria] + isovalerylglycine [mitochondria]. (reversible) (No1), encoded by GLYATL1.
- CoA [mitochondria] + H+ [mitochondria] + isovalerylglycine [mitochondria] + 9.4162e-06 prot_Q969I3 [extracellular] -> glycine [mitochondria] + isovaleryl-CoA [mitochondria]. (No1), encoded by GLYATL1.
- 3-methylcrotonyl-CoA [mitochondria] + glycine [mitochondria] + 8.6806e-05 prot_Q969I3 [extracellular] -> 3-methylcrotonoylglycine [mitochondria] + CoA [mitochondria] + H+ [mitochondria]. (reversible) (No1), encoded by GLYATL1.
- 3-methylcrotonoylglycine [mitochondria] + CoA [mitochondria] + H+ [mitochondria] + 9.4162e-06 prot_Q969I3 [extracellular] -> 3-methylcrotonyl-CoA [mitochondria] + glycine [mitochondria]. (No1), encoded by GLYATL1.
- 3-methylcrotonyl-CoA [mitochondria] + FADH2 [mitochondria] + 6.825e-06 prot_P45954 [extracellular] -> FAD [mitochondria] + isovaleryl-CoA [mitochondria]. (No1), encoded by ACADSB.
- FAD [mitochondria] + isovaleryl-CoA [mitochondria] + 2.7778e-05 prot_P45954 [extracellular] -> 3-methylcrotonyl-CoA [mitochondria] + FADH2 [mitochondria]. (reversible) (No1), encoded by ACADSB.
- acetyl-CoA [mitochondria] + glycine [mitochondria] + 1.5874e-05 prot_O75600 [extracellular] -> CoA [mitochondria] + L-2-amino-3-oxobutanoic acid [mitochondria]. (reversible) (No1), encoded by GCAT.
- CoA [mitochondria] + L-2-amino-3-oxobutanoic acid [mitochondria] + 1.5874e-05 prot_O75600 [extracellular] -> acetyl-CoA [mitochondria] + glycine [mitochondria]. (No1), encoded by GCAT.
- glycine + succinyl-CoA -> pmet_HMR_3939_REV in the mitochondria. (reversible) (arm), encoded by ALAS1 or CPNE7.
- 0.00030193 prot_P13196 [extracellular] + pmet_HMR_3939_REV [mitochondria] -> 2-amino-3-oxoadipate [mitochondria] + CoA [mitochondria]. (reversible) (No1), encoded by ALAS1.
- 2-amino-3-oxoadipate + CoA -> pmet_HMR_3939 in the mitochondria. (arm), encoded by ALAS1 or CPNE7.
- pmet_HMR_3939 [mitochondria] + 0.00030193 prot_P13196 [extracellular] -> glycine [mitochondria] + succinyl-CoA [mitochondria]. (No1), encoded by ALAS1.
- pmet_HMR_3939 [mitochondria] + 0.00030193 prot_Q9UBL6 [extracellular] -> glycine [mitochondria] + succinyl-CoA [mitochondria]. (No2), encoded by CPNE7.
- 0.00030193 prot_Q9UBL6 [extracellular] + pmet_HMR_3939_REV [mitochondria] -> 2-amino-3-oxoadipate [mitochondria] + CoA [mitochondria]. (reversible) (No2), encoded by CPNE7.
- FAD [mitochondria] + isobutyryl-CoA [mitochondria] + 6.825e-06 prot_P45954 [extracellular] -> FADH2 [mitochondria] + methacrylyl-CoA [mitochondria]. (reversible) (No1), encoded by ACADSB.
- FADH2 [mitochondria] + methacrylyl-CoA [mitochondria] + 6.825e-06 prot_P45954 [extracellular] -> FAD [mitochondria] + isobutyryl-CoA [mitochondria]. (No1), encoded by ACADSB.
- ATP [cytosol] + creatine [cytosol] + 6.6613e-07 prot_P12277 [extracellular] -> ADP [cytosol] + creatine-phosphate [cytosol] + H+ [cytosol]. (No1), encoded by CKB.
- ADP [cytosol] + creatine-phosphate [cytosol] + H+ [cytosol] + 5.7475e-07 prot_P12277 [extracellular] -> ATP [cytosol] + creatine [cytosol]. (reversible) (No1), encoded by CKB.
- glyoxalate [cytosol] + H+ [cytosol] + NADPH [cytosol] + 3.3029e-06 prot_Q9UBQ7 [extracellular] -> glycolate [cytosol] + NADP+ [cytosol]. (No1), encoded by GRHPR.
- glycolate [cytosol] + NADP+ [cytosol] + 4.1459e-06 prot_Q9UBQ7 [extracellular] -> glyoxalate [cytosol] + H+ [cytosol] + NADPH [cytosol]. (reversible) (No1), encoded by GRHPR.